KBase model GCF_000019785.1: Pyruvate metabolism
Organism: Leptothrix cholodnii SP-6
9 reactions and 13 genes.
The model file names no subsystems; reactions are grouped by the subsystem or pathway that their identifiers have in BiGG, VMH, KEGG or MetaCyc, so a group may be only a fragment of its pathway.

1. phosphate:oxaloacetate carboxy-lyase (adding phosphate;phosphoenolpyruvate-forming), EC 4.1.1.31
   Phosphate + Oxaloacetate + H+ <=> H2O + CO2 + Phosphoenolpyruvate  (cytosol)
   Genes: LCHO_RS03820

2. (S)-lactaldehyde:NAD+ oxidoreductase, EC 1.2.1.-, 1.2.1.21, 1.2.1.22
   H2O + NAD + L-Lactaldehyde <=> NADH + 2 H+ + L-Lactate  (cytosol)
   Genes: (LCHO_RS02840 and LCHO_RS05605) or LCHO_RS11080

3. (S)-Lactate:ferricytochrome-c 2-oxidoreductase, EC 1.1.2.3
   2 Cytochrome c3+ + L-Lactate <=> Pyruvate + 2 H+ + 2 Cytochrome c2+  (cytosol)
   Genes: LCHO_RS19200

4. ATP:pyruvate,water phosphotransferase, EC 2.7.9.2
   H2O + ATP + Pyruvate => Phosphate + AMP + Phosphoenolpyruvate + 3 H+  (cytosol)
   Genes: LCHO_RS03695 and LCHO_RS14175

5. Acetyl phosphate phosphohydrolase, EC 3.6.1.7
   H2O + Acetylphosphate => Phosphate + Acetate + H+  (cytosol)
   Genes: LCHO_RS16360

6. (R)-S-Lactoylglutathione hydrolase, EC 3.1.2.6
   H2O + (R)-S-Lactoylglutathione => GSH + H+ + D-Lactate  (cytosol)
   Genes: LCHO_RS09895

7. (R)-S-Lactoylglutathione methylglyoxal-lyase (isomerizing), EC 4.4.1.5
   (R)-S-Lactoylglutathione <=> GSH + 2-Oxopropanal  (cytosol)
   Genes: LCHO_RS14590

8. acetyl-CoA:glyoxylate C-acetyltransferase (thioester-hydrolysing, carboxymethyl-forming), EC 2.3.3.9, 4.1.3.2
   H2O + Acetyl-CoA + Glyoxalate => CoA + H+ + L-Malate  (cytosol)
   Genes: LCHO_RS20745

9. (S)-Malate:NADP+ oxidoreductase(oxaloacetate-decarboxylating), EC 1.1.1.40
   NADP + L-Malate => NADPH + CO2 + Pyruvate  (cytosol)
   Genes: LCHO_RS01810 and LCHO_RS19505

Genes: LCHO_RS03695, LCHO_RS14175, LCHO_RS03820, LCHO_RS19200, LCHO_RS02840, LCHO_RS05605, LCHO_RS11080, LCHO_RS16360, LCHO_RS01810, LCHO_RS19505, LCHO_RS09895, LCHO_RS20745, LCHO_RS14590